One subsystem of output_pathwaytools_CFT073 (PaulineGHG/aucomana), a genome-scale metabolic model of an organism or community that the file does not name: 3 reactions and 3 genes.

- an L-1-phosphatidyl-sn-glycerol + a [prolipoprotein]-L-cysteine => sn-glycerol 1-phosphate + H+ + a [prolipoprotein]-S-1,2-diacyl-sn-glyceryl-L-cysteine in the cytosol. Prolipoprotein diacylglyceryl transferase, encoded by c3423.
- a [prolipoprotein]-S-1,2-diacyl-sn-glyceryl-L-cysteine + H2O => an (S-diacyl-sn-glyceryl)-L-cysteinyl-[apolipoprotein] + a lipoprotein signal peptide in the cytosol. Lipoprotein signal peptidase, encoded by c0031.
- an (S-diacyl-sn-glyceryl)-L-cysteinyl-[apolipoprotein] + a phosphoglyceride => an N-acyl-(S-diacyl-sn-glyceryl)-L-cysteinyl-[lipoprotein] + a 1-lyso-phospholipid + H+ in the cytosol. Apolipoprotein N-acyltransferase, encoded by c0742.

Genes: c0031, c0742, c3423

Subsystem: lipoprotein posttranslational modification